Glutathione metabolism in Yarrowia lipolytica
Subsystem of v4.1.2 (Halion1/dFBA-Y.lipo), a genome-scale metabolic model of Yarrowia lipolytica. It holds 23 reactions and 21 genes.

- glutathione disulfide + H+ + NADPH => 2 glutathione + NADP(+) in the mitochondrion. glutathione oxidoreductase (EC 1.8.1.7), encoded by YALI0F21219g and YALI0E18029g. PMID 14672937. Reaction included due to orthology with S. cerevisiae gene, added by getModelFromHomology
- isocitrate + NADP(+) => 2-oxoglutarate + CO2 + NADPH in the mitochondrion. isocitrate dehydrogenase (EC 1.1.1.42), encoded by YALI0F04095g. PMID 1989987, 8099357. Reaction included due to bidirectional BLAST with S. cerevisiae gene, added by getModelFromHomology
- isocitrate + NADP(+) => 2-oxoglutarate + CO2 + NADPH in the peroxisome. isocitrate dehydrogenase (NADP+), peroxisomal (EC 1.1.1.42), encoded by YALI0F04095g. PMID 9175438. Reaction included due to orthology and bidirectional BLAST with S. cerevisiae gene, added by getModelFromHomology
- H+ + ornithine => CO2 + putrescine in the cytoplasm. ornithine decarboxylase (EC 4.1.1.17), encoded by YALI0B11330g. Reaction included due to bidirectional BLAST with S. cerevisiae gene, added by getModelFromHomology
- putrescine + S-adenosylmethioninamine => 5'-S-methyl-5'-thioadenosine + H+ + spermidine in the cytoplasm. spermidine synthase (EC 2.5.1.16), encoded by YALI0E04763g or YALI0E33143g.
- S-adenosylmethioninamine + spermidine => 5'-S-methyl-5'-thioadenosine + H+ + spermine in the cytoplasm. spermine synthase (EC 2.5.1.22), encoded by YALI0E04763g or YALI0E33143g.
- ADP + TRX1 => dADP + H2O + TRX1 disulphide in the cytoplasm. ribonucleotide reductase (EC 1.17.4.1), encoded by YALI0B03630g or YALI0D03333g or YALI0F31735g.
- ADP + TRX1 => dADP + H2O + TRX1 disulphide in the nucleus. ribonucleotide reductase (EC 1.17.4.1), encoded by YALI0B03630g or YALI0D03333g or YALI0F31735g.
- CDP + TRX1 => dCDP + H2O + TRX1 disulphide in the cytoplasm. ribonucleotide reductase (EC 1.17.4.1), encoded by YALI0B03630g or YALI0D03333g or YALI0F31735g.
- CDP + TRX1 => dCDP + H2O + TRX1 disulphide in the nucleus. ribonucleotide reductase (EC 1.17.4.1), encoded by YALI0B03630g or YALI0D03333g or YALI0F31735g.
- GDP + TRX1 => dGDP + H2O + TRX1 disulphide in the cytoplasm. ribonucleotide reductase (EC 1.17.4.1), encoded by YALI0B03630g or YALI0D03333g or YALI0F31735g.
- GDP + TRX1 => dGDP + H2O + TRX1 disulphide in the nucleus. ribonucleotide reductase (EC 1.17.4.1), encoded by YALI0B03630g or YALI0D03333g or YALI0F31735g.
- H+ + NADPH + TRX1 disulphide => NADP(+) + TRX1 in the mitochondrion. thioredoxin reductase (NADPH) (EC 1.8.1.7, 1.8.1.9), encoded by (YALI0F01496g and YALI0D27126g) or (YALI0F01496g and YALI0E18029g). PMID 15701801. Reaction included due to orthology and bidirectional BLAST with S. cerevisiae gene, added by getModelFromHomology, manual curated grRules
- ATP + 2 H2O + 5-oxoproline => ADP + L-glutamate + phosphate in the cytoplasm. 5-oxo-L-proline amidohydrolase (ATP-hydrolysing) (EC 3.5.2.9), encoded by YALI0E02398g. Reaction included from KEGG
- ATP + L-cysteine + L-glutamate => ADP + H+ + L-gamma-glutamyl-L-cysteine + phosphate in the cytoplasm. gamma-glutamylcysteine synthetase (EC 6.3.2.2), encoded by YALI0E30129g. Reaction included due to orthology and bidirectional BLAST with S. cerevisiae gene, added by getModelFromHomology
- ATP + L-gamma-glutamyl-L-cysteine + L-glycine => ADP + glutathione + H+ + phosphate in the cytoplasm. glutathione synthetase (EC 6.3.2.3), encoded by YALI0C17831g. Reaction included due to orthology and bidirectional BLAST with S. cerevisiae gene, added by getModelFromHomology
- glutathione + L-alanine => L-cysteinylglycine + L-gamma-glutamyl-L-alanine in the cytoplasm. g-glutamyltransferase (EC 2.3.2.2, 3.4.19.13), encoded by YALI0C11363g. Reaction included due to orthology with S. cerevisiae gene, added by getModelFromHomology
- glutathione + H2O <=> L-cysteinylglycine + L-glutamate in the cytoplasm. glutathione gamma-glutamylaminopeptidase (EC 3.4.19.13), encoded by YALI0C11363g or YALI0C20669g. Reaction included from KEGG
- 2 glutathione + hydrogen peroxide <=> glutathione disulfide + 2 H2O in the cytoplasm. glutathione peridoxase (EC 1.11.1.15, 1.11.1.9), encoded by YALI0C05467g or YALI0E02310g. Reaction included due to orthology with S. cerevisiae gene, added by getModelFromHomology
- glutathione disulfide + H+ + NADPH => 2 glutathione + NADP(+) in the cytoplasm. glutathione oxidoreductase (EC 1.8.1.7), encoded by (YALI0C05467g and YALI0E18029g) or (YALI0B13398g and YALI0E18029g). Reaction included due to orthology and bidirectional BLAST with S. cerevisiae gene, added by getModelFromHomology, manual curated grRules
- D-glucose 6-phosphate + NADP(+) => 6-O-phosphono-D-glucono-1,5-lactone + H+ + NADPH in the cytoplasm. glucose 6-phosphate dehydrogenase (EC 1.1.1.49), encoded by YALI0E22649g. PMID 2269430. Reaction included due to orthology and bidirectional BLAST with S. cerevisiae gene, added by getModelFromHomology
- isocitrate + NADP(+) => 2-oxoglutarate + CO2 + NADPH in the cytoplasm. isocitrate dehydrogenase (NADP) (EC 1.1.1.42), encoded by YALI0F04095g. PMID 9175438. Reaction included due to orthology and bidirectional BLAST with S. cerevisiae gene, added by getModelFromHomology
- 6-phospho-D-gluconate + NADP(+) => CO2 + D-ribulose 5-phosphate + NADPH in the cytoplasm. phosphogluconate dehydrogenase (EC 1.1.1.44), encoded by YALI0B15598g. PMID 24626. Reaction included due to orthology and bidirectional BLAST with S. cerevisiae gene, added by getModelFromHomology

Genes: YALI0C11363g, YALI0E30129g, YALI0E22649g, YALI0C05467g, YALI0E18029g, YALI0B13398g, YALI0F21219g, YALI0E02310g, YALI0C17831g, YALI0F04095g, YALI0B11330g, YALI0B15598g, YALI0B03630g, YALI0D03333g, YALI0F31735g, YALI0E04763g, YALI0E33143g, YALI0F01496g, YALI0D27126g, YALI0E02398g, YALI0C20669g